A KEGG organism pathway
Organism: Aeromonas rivuli (Prokaryotes > Bacteria > other Gammaproteobacteria > Aeromonas) (part 4 of 8)
Genes are placed on KEGG's reference pathway by orthology. The organism may not use every step.

Reaction sequence 46:
Step 4: From the substrate of step 2: Glycine + Tetrahydrofolate <=> Ammonia + 5,10-Methylenetetrahydrofolate. Glycine + Tetrahydrofolate + NAD+ <=> 5,10-Methylenetetrahydrofolate + Ammonia + CO2 + NADH + H+ (R01221, EC 1.4.1.27). Catalysed by glycine cleavage system P protein (glycine dehydrogenase): gcvP; dihydrolipoyl dehydrogenase: lpdA; glycine cleavage system T protein (aminomethyltransferase): gcvT; glycine cleavage system H protein: gcvH (KYK33_12145).

Reaction sequence 47:
Step 1: D-Galactose <=> alpha-D-Galactose (R10619, EC 5.1.3.3). Catalysed by aldose 1-epimerase: KYK33_18930.
Step 2: alpha-D-Galactose <=> alpha-D-Galactose 1-phosphate. ATP + alpha-D-Galactose <=> ADP + alpha-D-Galactose 1-phosphate (R01092, EC 2.7.1.6). Catalysed by galactokinase: galK (KYK33_18925).
Step 3: alpha-D-Galactose 1-phosphate + UDP-glucose <=> UDP-alpha-D-galactose + D-Glucose 1-phosphate. UDP-glucose + alpha-D-Galactose 1-phosphate <=> D-Glucose 1-phosphate + UDP-alpha-D-galactose (R00955, EC 2.7.7.12). Catalysed by UDPglucose--hexose-1-phosphate uridylyltransferase: KYK33_18920.
Step 4: UDP-alpha-D-galactose <=> UDP-glucose. UDP-glucose <=> UDP-alpha-D-galactose (R00291, EC 5.1.3.2). Catalysed by UDP-glucose 4-epimerase: galE (KYK33_06105), galE (KYK33_18915).

Reaction sequence 48:
Step 1: 3-Methyl-2-oxobutanoic acid + Acetyl-CoA <=> alpha-Isopropylmalate. alpha-Isopropylmalate + CoA <=> Acetyl-CoA + 3-Methyl-2-oxobutanoic acid + H2O (R01213, EC 2.3.3.13). Catalysed by 2-isopropylmalate synthase: leuA (KYK33_12325), leuA (KYK33_16330).
Step 2: alpha-Isopropylmalate => (2R,3S)-3-Isopropylmalate. alpha-Isopropylmalate <=> 2-Isopropylmaleate + H2O (R03968, EC 4.2.1.33). Catalysed by 3-isopropylmalate/(R)-2-methylmalate dehydratase large subunit: leuC (KYK33_16340); 3-isopropylmalate/(R)-2-methylmalate dehydratase small subunit: leuD (KYK33_16345). Then: (2R,3S)-3-Isopropylmalate <=> 2-Isopropylmaleate + H2O (R04001, EC 4.2.1.33). Catalysed by 3-isopropylmalate/(R)-2-methylmalate dehydratase large subunit: leuC; 3-isopropylmalate/(R)-2-methylmalate dehydratase small subunit: leuD.
Step 3: (2R,3S)-3-Isopropylmalate <=> 4-Methyl-2-oxopentanoate. (2R,3S)-3-Isopropylmalate + NAD+ <=> (2S)-2-Isopropyl-3-oxosuccinate + NADH + H+ (R04426, EC 1.1.1.85). Catalysed by 3-isopropylmalate dehydrogenase: leuB (KYK33_16335). Then: 4-Methyl-2-oxopentanoate + CO2 <=> (2S)-2-Isopropyl-3-oxosuccinate (R01652). Non-enzymatic.

Reaction sequence 49 (genes listed for only part of it):
Step 1: Acetyl-CoA <=> Malonyl-CoA. ATP + Acetyl-CoA + HCO3- <=> ADP + Orthophosphate + Malonyl-CoA (R00742, EC 6.4.1.2). Catalysed by acetyl-CoA carboxylase, biotin carboxylase subunit: accC (KYK33_05385); acetyl-CoA carboxylase carboxyl transferase subunit alpha: accA (KYK33_14785); acetyl-CoA carboxylase carboxyl transferase subunit beta: accD (KYK33_08570); acetyl-CoA carboxylase biotin carboxyl carrier protein: accB (KYK33_05390).
Step 2: Malonyl-CoA <=> Malonyl-[acyl-carrier protein]. Malonyl-CoA + Acyl-carrier protein <=> CoA + Malonyl-[acyl-carrier protein] (R01626, EC 2.3.1.39). Catalysed by [acyl-carrier-protein] S-malonyltransferase: fabD (KYK33_10325).
Step 3: From the substrate of step 1: Acetyl-CoA <=> Acetyl-[acyl-carrier protein]. Reaction R01624. No gene is listed for this step.
Step 4: Acetyl-[acyl-carrier protein] + Malonyl-[acyl-carrier protein] <=> Acetoacetyl-[acp]. Reaction R04355 (KYK33_05005, fabB, KYK33_05020, fabF), as in step 1 of reaction sequence 1.
  Alternative to steps 3-4: Acetyl-CoA + Malonyl-[acyl-carrier protein] <=> Acetoacetyl-[acp]. Acetyl-CoA + Malonyl-[acyl-carrier protein] <=> Acetoacetyl-[acp] + CoA + CO2 (R10707, EC 2.3.1.180). Catalysed by 3-oxoacyl-[acyl-carrier-protein] synthase III: KYK33_05745, KYK33_10330.

Reaction sequence 50:
Step 1: D-Glucose 1-phosphate <=> dTDP-glucose. dTTP + D-Glucose 1-phosphate <=> Diphosphate + dTDP-glucose (R02328, EC 2.7.7.24). Catalysed by glucose-1-phosphate thymidylyltransferase: rfbA (KYK33_13530).
Step 2: dTDP-glucose <=> dTDP-4-oxo-6-deoxy-D-glucose. dTDP-glucose <=> dTDP-4-oxo-6-deoxy-D-glucose + H2O (R06513, EC 4.2.1.46). Catalysed by dTDP-glucose 4,6-dehydratase: rfbB (KYK33_13540).
Step 3: dTDP-4-oxo-6-deoxy-D-glucose <=> dTDP-4-dehydro-beta-L-rhamnose (R06514, EC 5.1.3.13). Catalysed by dTDP-4-dehydrorhamnose 3,5-epimerase: rfbC (KYK33_13445), rfbC (KYK33_13525).
Step 4: dTDP-4-dehydro-beta-L-rhamnose <=> dTDP-L-rhamnose. dTDP-L-rhamnose + NADP+ <=> dTDP-4-dehydro-beta-L-rhamnose + NADPH + H+ (R02777, EC 1.1.1.133). Catalysed by dTDP-4-dehydrorhamnose reductase: rfbD (KYK33_13535).

Reaction sequence 51 (genes listed for only part of it):
Step 1: D-Glucose 1-phosphate <=> UDP-glucose. Reaction R00289 (galU), as in step 3 of reaction sequence 45.
Step 2: UDP-glucose <=> Amylose. Reaction R00292. No gene is listed for this step.
Step 3: From the substrate of step 1: D-Glucose 1-phosphate <=> ADP-glucose. ATP + D-Glucose 1-phosphate <=> Diphosphate + ADP-glucose (R00948, EC 2.7.7.27). Catalysed by glucose-1-phosphate adenylyltransferase: glgC (KYK33_02860), glgC (KYK33_11010).
Step 4: ADP-glucose <=> Amylose. ADP-glucose + Amylose <=> ADP + Amylose (R02421, EC 2.4.1.21). Catalysed by starch synthase: glgA (KYK33_02855).
Step 5: Amylose <=> Starch (R02110, EC 2.4.1.18). Catalysed by 1,4-alpha-glucan branching enzyme: glgB (KYK33_03745).

Reaction sequence 52:
Step 1: Octanoyl-[acp] <=> [Lipoyl-carrier protein E2]-N6-octanoyl-L-lysine. Octanoyl-[acp] + Lipoyl-carrier protein E2 <=> [Lipoyl-carrier protein E2]-N6-octanoyl-L-lysine + Acyl-carrier protein (R12427, EC 2.3.1.181). Catalysed by lipoyl(octanoyl) transferase: lipB (KYK33_15820).
Step 2: [Lipoyl-carrier protein E2]-N6-octanoyl-L-lysine <=> Enzyme N6-(dihydrolipoyl)lysine. [Lipoyl-carrier protein E2]-N6-octanoyl-L-lysine + [Fe-S] cluster scaffold protein carrying a [4Fe-4S]2+ cluster + 2 S-Adenosyl-L-methionine + 2 Reduced [2Fe-2S] ferredoxin + 8 H+ <=> Enzyme N6-(dihydrolipoyl)lysine + [Fe-S] cluster scaffold protein + 2 Hydrogen sulfide + 4 Fe2+ + 2 L-Methionine + 2 5'-Deoxyadenosine + 2 Oxidized [2Fe-2S] ferredoxin (R12423, EC 2.8.1.8). Catalysed by lipoyl synthase: lipA (KYK33_15825).
Step 3: From the substrate of step 1: Octanoyl-[acp] <=> [Glycine cleavage system H]-N6-octanoyl-L-lysine. Octanoyl-[acp] + Glycine cleavage system H <=> [Glycine cleavage system H]-N6-octanoyl-L-lysine + Acyl-carrier protein (R12428, EC 2.3.1.181). Catalysed by lipoyl(octanoyl) transferase: lipB.
Step 4: [Glycine cleavage system H]-N6-octanoyl-L-lysine <=> Dihydrolipoylprotein. [Glycine cleavage system H]-N6-octanoyl-L-lysine + [Fe-S] cluster scaffold protein carrying a [4Fe-4S]2+ cluster + 2 S-Adenosyl-L-methionine + 2 Reduced [2Fe-2S] ferredoxin + 8 H+ <=> Dihydrolipoylprotein + [Fe-S] cluster scaffold protein + 2 Hydrogen sulfide + 4 Fe2+ + 2 L-Methionine + 2 5'-Deoxyadenosine + 2 Oxidized [2Fe-2S] ferredoxin (R12424, EC 2.8.1.8). Catalysed by lipoyl synthase: lipA.

Reaction sequence 53:
Step 1: 1,6-Anhydro-N-acetyl-beta-muramate <=> N-Acetylmuramic acid 6-phosphate. ATP + 1,6-Anhydro-N-acetyl-beta-muramate + H2O <=> ADP + N-Acetylmuramic acid 6-phosphate (R12755, EC 2.7.1.170). Catalysed by anhydro-N-acetylmuramic acid kinase: KYK33_15120.
Step 2: N-Acetylmuramic acid 6-phosphate <=> N-Acetylmuramate. N-Acetylmuramic acid 6-phosphate + H2O <=> N-Acetylmuramate + Orthophosphate (R11785, EC 3.1.3.105). Catalysed by N-acetyl-D-muramate 6-phosphate phosphatase: KYK33_09860.
Step 3: N-Acetylmuramate <=> N-Acetylmuramic acid alpha-1-phosphate. N-Acetylmuramate + ATP <=> N-Acetylmuramic acid alpha-1-phosphate + ADP (R11024, EC 2.7.1.221). Catalysed by N-acetylmuramate 1-kinase: KYK33_05080.
Step 4: N-Acetylmuramic acid alpha-1-phosphate <=> UDP-N-acetylmuramate. N-Acetylmuramic acid alpha-1-phosphate + UTP <=> UDP-N-acetylmuramate + Diphosphate (R11025, EC 2.7.7.99). Catalysed by N-acetyl-alpha-D-muramate 1-phosphate uridylyltransferase: KYK33_05085.

Reaction sequence 54:
Step 1: 3-Phospho-D-glycerate <=> 3-Phosphonooxypyruvate. 3-Phospho-D-glycerate + NAD+ <=> 3-Phosphonooxypyruvate + NADH + H+ (R01513, EC 1.1.1.95). Catalysed by D-3-phosphoglycerate dehydrogenase / 2-oxoglutarate reductase: KYK33_06440, serA (KYK33_12360).
Step 2: 3-Phosphonooxypyruvate <=> O-Phospho-L-serine. O-Phospho-L-serine + 2-Oxoglutarate <=> 3-Phosphonooxypyruvate + L-Glutamate (R04173, EC 2.6.1.52). Catalysed by phosphoserine aminotransferase: serC.
Step 3: O-Phospho-L-serine <=> L-Serine. O-Phospho-L-serine + H2O <=> L-Serine + Orthophosphate (R00582, EC 3.1.3.3). Catalysed by phosphoserine phosphatase: serB (KYK33_03390).

Reaction sequence 55:
Step 1: Chorismate <=> Prephenate (R01715, EC 5.4.99.5). Catalysed by chorismate mutase / prephenate dehydratase: KYK33_06010; chorismate mutase / prephenate dehydrogenase: tyrA (KYK33_12755).
Step 2: Prephenate <=> Phenylpyruvate. Prephenate <=> Phenylpyruvate + H2O + CO2 (R01373, EC 4.2.1.51). Catalysed by chorismate mutase / prephenate dehydratase: KYK33_06010.
Step 3: Phenylpyruvate <=> L-Phenylalanine. L-Phenylalanine + 2-Oxoglutarate <=> Phenylpyruvate + L-Glutamate (R00694, EC 2.6.1.1, 2.6.1.57, 2.6.1.9). Catalysed by aspartate aminotransferase: KYK33_07875; histidinol-phosphate aminotransferase: hisC; aromatic-amino-acid transaminase: KYK33_17535.

Reaction sequence 56:
Step 1: L-Glutamate <=> L-Glutamyl 5-phosphate. ATP + L-Glutamate <=> ADP + L-Glutamyl 5-phosphate (R00239, EC 2.7.2.11). Catalysed by glutamate 5-kinase: proB (KYK33_04850).
Step 2: L-Glutamyl 5-phosphate <=> L-Glutamate 5-semialdehyde. L-Glutamate 5-semialdehyde + Orthophosphate + NADP+ <=> L-Glutamyl 5-phosphate + NADPH + H+ (R03313, EC 1.2.1.41). Catalysed by glutamate-5-semialdehyde dehydrogenase: KYK33_04855.
Step 3: L-Glutamate 5-semialdehyde <=> (S)-1-Pyrroline-5-carboxylate. L-Glutamate 5-semialdehyde <=> (S)-1-Pyrroline-5-carboxylate + H2O (R03314). Non-enzymatic.
Step 4: (S)-1-Pyrroline-5-carboxylate <=> L-Proline. L-Proline + NADP+ <=> (S)-1-Pyrroline-5-carboxylate + NADPH + H+ (R01251, EC 1.5.1.2). Catalysed by pyrroline-5-carboxylate reductase: proC (KYK33_03445).

Reaction sequence 57:
Step 1: Nitrate <=> Nitrite. Nitrite + Acceptor + H2O <=> Nitrate + Reduced acceptor (R00798, EC 1.7.99.-). Catalysed by assimilatory nitrate reductase catalytic subunit: KYK33_04875; nitrate reductase (cytochrome): napA (KYK33_13095); nitrate reductase (cytochrome), electron transfer subunit: KYK33_13090. Alternatively: 2 Ferrocytochrome + Nitrate <=> 2 Ferricytochrome + Nitrite + H2O (R03071, EC 1.9.6.1). Catalysed by nitrate reductase (cytochrome): napA.
Step 2: Nitrite <=> Ammonia. Ammonia + 3 NAD+ + 2 H2O <=> Nitrite + 3 NADH + 3 H+ (R00787, EC 1.7.1.15). Catalysed by nitrite reductase (NADH) large subunit: nirB (KYK33_04905), nirB (KYK33_18990); nitrite reductase (NADH) small subunit: nirD (KYK33_18995).

Reaction sequence 58:
Step 1: Phosphatidate <=> CDP-diacylglycerol. CTP + Phosphatidate <=> Diphosphate + CDP-diacylglycerol (R01799, EC 2.7.7.41). Catalysed by phosphatidate cytidylyltransferase: KYK33_14840.
Step 2: CDP-diacylglycerol <=> Phosphatidylserine. CDP-diacylglycerol + L-Serine <=> CMP + Phosphatidylserine (R01800, EC 2.7.8.8). Catalysed by CDP-diacylglycerol---serine O-phosphatidyltransferase: pssA (KYK33_18700).
Step 3: Phosphatidylserine <=> Phosphatidylethanolamine. Phosphatidylserine <=> Phosphatidylethanolamine + CO2 (R02055, EC 4.1.1.65). Catalysed by phosphatidylserine decarboxylase: asd (KYK33_16175).

Reaction sequence 59:
Step 1: Carbamoyl phosphate + L-Ornithine <=> L-Citrulline. Carbamoyl phosphate + L-Ornithine <=> Orthophosphate + L-Citrulline (R01398, EC 2.1.3.3). Catalysed by ornithine carbamoyltransferase: KYK33_17715, argF (KYK33_18860).
Step 2: L-Citrulline + L-Aspartate <=> N-(L-Arginino)succinate. ATP + L-Citrulline + L-Aspartate <=> AMP + Diphosphate + N-(L-Arginino)succinate (R01954, EC 6.3.4.5). Catalysed by argininosuccinate synthase: KYK33_17710.
Step 3: N-(L-Arginino)succinate <=> L-Arginine + Fumarate. N-(L-Arginino)succinate <=> Fumarate + L-Arginine (R01086, EC 4.3.2.1). Catalysed by argininosuccinate lyase: argH (KYK33_17705).

Reaction sequence 60:
Step 1: UDP-N-acetyl-alpha-D-glucosamine <=> UDP-2-acetamido-4-dehydro-2,6-dideoxyglucose. UDP-N-acetyl-alpha-D-glucosamine <=> UDP-2-acetamido-4-dehydro-2,6-dideoxyglucose + H2O (R10266, EC 4.2.1.135). Catalysed by UDP-N-acetylglucosamine 4,6-dehydratase: KYK33_13460.
Step 2: UDP-2-acetamido-4-dehydro-2,6-dideoxyglucose <=> UDP-2-acetamido-2,6-dideoxy-alpha-D-glucose. UDP-2-acetamido-4-dehydro-2,6-dideoxyglucose + NADPH + H+ <=> UDP-2-acetamido-2,6-dideoxy-alpha-D-glucose + NADP+ (R12556, EC 1.1.1.426). Catalysed by UDP-N-acetyl-alpha-D-quinovosamine dehydrogenase: KYK33_13470. Alternatively: UDP-2-acetamido-4-dehydro-2,6-dideoxyglucose + NADH + H+ <=> UDP-2-acetamido-2,6-dideoxy-alpha-D-glucose + NAD+ (R12760, EC 1.1.1.426). Catalysed by UDP-N-acetyl-alpha-D-quinovosamine dehydrogenase: KYK33_13470.

Reaction sequence 61:
Step 1: L-Serine <=> O-Acetyl-L-serine. L-Serine + Acetyl-CoA <=> O-Acetyl-L-serine + CoA (R00586, EC 2.3.1.30). Catalysed by serine O-acetyltransferase: cysE (KYK33_19260).
Step 2: O-Acetyl-L-serine + Hydrogen sulfide <=> L-Cysteine. O-Acetyl-L-serine + Hydrogen sulfide <=> L-Cysteine + Acetate (R00897, EC 2.5.1.47). Catalysed by cysteine synthase: cysK (KYK33_06625).

Reaction sequence 62:
Step 1: L-Glutamate <=> gamma-L-Glutamyl-L-cysteine. ATP + L-Glutamate + L-Cysteine <=> ADP + Orthophosphate + gamma-L-Glutamyl-L-cysteine (R00894, EC 6.3.2.2). Catalysed by glutamate---cysteine ligase: gshA (KYK33_17080).
Step 2: gamma-L-Glutamyl-L-cysteine <=> Glutathione. ATP + gamma-L-Glutamyl-L-cysteine + Glycine <=> ADP + Orthophosphate + Glutathione (R00497, EC 6.3.2.3). Catalysed by glutathione synthase: gshB (KYK33_15165).

Reaction sequence 63:
Step 1: Acetyl-CoA <=> Acetyl phosphate. Acetyl-CoA + Orthophosphate <=> CoA + Acetyl phosphate (R00230, EC 2.3.1.8). Catalysed by phosphate acetyltransferase: pta (KYK33_04380).
Step 2: Acetyl phosphate <=> Acetate. ATP + Acetate <=> ADP + Acetyl phosphate (R00315, EC 2.7.2.1). Catalysed by acetate kinase: KYK33_03870, KYK33_04385.

Reaction sequence 64:
Step 1: Starch <=> D-Glucose 1-phosphate. Starch + Orthophosphate <=> Amylose + D-Glucose 1-phosphate (R02111, EC 2.4.1.1). Catalysed by glycogen phosphorylase: KYK33_09345; 4-alpha-glucanotransferase: malQ (KYK33_03740); pullulanase: pulA (KYK33_17515).
Step 2: D-Glucose 1-phosphate <=> D-Glucose 6-phosphate (R08639, EC 5.4.2.2). Catalysed by phosphoglucomutase: pgm.

Reaction sequence 65:
Step 1: L-Proline <=> (S)-1-Pyrroline-5-carboxylate. L-Proline + Quinone <=> (S)-1-Pyrroline-5-carboxylate + Hydroquinone (R01253, EC 1.5.5.2). Catalysed by RHH-type transcriptional regulator, proline utilization regulon repressor / proline dehydrogenase / delta 1-pyrroline-5-carboxylate dehydrogenase: putA (KYK33_15945).
Step 2: (S)-1-Pyrroline-5-carboxylate <=> L-Glutamate 5-semialdehyde. L-Glutamate 5-semialdehyde <=> (S)-1-Pyrroline-5-carboxylate + H2O (R03314). Non-enzymatic.
Step 3: L-Glutamate 5-semialdehyde <=> L-Glutamate. L-Glutamate 5-semialdehyde + NADP+ + H2O <=> L-Glutamate + NADPH + H+ (R13148, EC 1.2.1.88). Catalysed by RHH-type transcriptional regulator, proline utilization regulon repressor / proline dehydrogenase / delta 1-pyrroline-5-carboxylate dehydrogenase: putA.

Reaction sequence 66:
Step 1: UDP-glucose <=> UDP-glucuronate. UDP-glucose + H2O + 2 NAD+ <=> UDP-glucuronate + 2 NADH + 2 H+ (R00286, EC 1.1.1.22). Catalysed by UDPglucose 6-dehydrogenase: KYK33_13440.
Step 2: UDP-glucuronate <=> UDP-D-galacturonate (R01385, EC 5.1.3.6). Catalysed by UDP-glucuronate 4-epimerase: KYK33_13435.

Reaction sequence 67 (genes listed for only part of it):
Step 1: CO2 + D-Ribulose 1,5-bisphosphate <=> 3-Phospho-D-glycerate. Reaction R00024. No gene is listed for this step.
Step 2: 3-Phospho-D-glycerate <=> 3-Phospho-D-glyceroyl phosphate. Reaction R01512 (KYK33_16810), as in step 7 of reaction sequence 6.
Step 3: 3-Phospho-D-glyceroyl phosphate <=> D-Glyceraldehyde 3-phosphate. Reaction R01061 (gap, KYK33_05305), as in step 6 of reaction sequence 6.
Step 4: D-Glyceraldehyde 3-phosphate <=> Glycerone phosphate. Reaction R01015 (tpiA), as in step 5 of reaction sequence 6.
Step 5: D-Glyceraldehyde 3-phosphate + Glycerone phosphate <=> D-Fructose 1,6-bisphosphate. Reaction R01068 (fbaA), as in step 4 of reaction sequence 6.
Step 6: D-Fructose 1,6-bisphosphate <=> D-Fructose 6-phosphate. Reaction R00762 (glpX, fbp), as in step 8 of reaction sequence 18.
Step 7: D-Fructose 6-phosphate + D-Glyceraldehyde 3-phosphate <=> D-Erythrose 4-phosphate + D-Xylulose 5-phosphate. Reaction R01067 (tkt), as in step 1 of reaction sequence 35.
Step 8: D-Erythrose 4-phosphate + Glycerone phosphate <=> Sedoheptulose 1,7-bisphosphate. Sedoheptulose 1,7-bisphosphate <=> Glycerone phosphate + D-Erythrose 4-phosphate (R01829, EC 4.1.2.13). Catalysed by fructose-bisphosphate aldolase, class II: fbaA.
Step 9: From the product of step 7: D-Erythrose 4-phosphate + D-Fructose 6-phosphate <=> Sedoheptulose 7-phosphate + D-Glyceraldehyde 3-phosphate. Reaction R08575 (tal), as in step 2 of reaction sequence 35.
Step 10: From the product of step 8: Sedoheptulose 1,7-bisphosphate <=> Sedoheptulose 7-phosphate. Reaction R01845. No gene is listed for this step.
Step 11: Sedoheptulose 7-phosphate + D-Glyceraldehyde 3-phosphate <=> D-Ribose 5-phosphate + D-Xylulose 5-phosphate. Reaction R01641 (tkt), as in step 3 of reaction sequence 35.
Step 12: D-Ribose 5-phosphate <=> D-Ribulose 5-phosphate. Reaction R01056 (rpiA), as in step 5 of reaction sequence 35.
Step 13: From the product of step 11: D-Xylulose 5-phosphate <=> D-Ribulose 5-phosphate. Reaction R01529 (rpe), as in step 4 of reaction sequence 35.
Step 14: D-Ribulose 5-phosphate <=> D-Ribulose 1,5-bisphosphate. ATP + D-Ribulose 5-phosphate <=> ADP + D-Ribulose 1,5-bisphosphate (R01523, EC 2.7.1.19). Catalysed by phosphoribulokinase: KYK33_05210.

Reaction sequence 68 (genes listed for only part of it):
Step 1: 5-Phospho-alpha-D-ribose 1-diphosphate + L-Glutamine <=> 5-Phosphoribosylamine. 5-Phosphoribosylamine + Diphosphate + L-Glutamate <=> L-Glutamine + 5-Phospho-alpha-D-ribose 1-diphosphate + H2O (R01072, EC 2.4.2.14). Catalysed by amidophosphoribosyltransferase: purF (KYK33_08885).
Step 2: 5-Phosphoribosylamine <=> 5'-Phosphoribosylglycinamide. ATP + 5-Phosphoribosylamine + Glycine <=> ADP + Orthophosphate + 5'-Phosphoribosylglycinamide (R04144, EC 6.3.4.13). Catalysed by phosphoribosylamine---glycine ligase: purD (KYK33_16535).
Step 3: 5'-Phosphoribosylglycinamide <=> 5'-Phosphoribosyl-N-formylglycinamide. 10-Formyltetrahydrofolate + 5'-Phosphoribosylglycinamide <=> Tetrahydrofolate + 5'-Phosphoribosyl-N-formylglycinamide (R04325, EC 2.1.2.2). Catalysed by phosphoribosylglycinamide formyltransferase 1: purN (KYK33_07710). Alternatively: Formate + ATP + 5'-Phosphoribosylglycinamide <=> ADP + Orthophosphate + 5'-Phosphoribosyl-N-formylglycinamide (R06974, EC 6.3.1.21). Catalysed by phosphoribosylglycinamide formyltransferase 2: purT (KYK33_09495).
Step 4: 5'-Phosphoribosyl-N-formylglycinamide <=> 2-(Formamido)-N1-(5'-phosphoribosyl)acetamidine. ATP + 5'-Phosphoribosyl-N-formylglycinamide + L-Glutamine + H2O <=> ADP + Orthophosphate + 2-(Formamido)-N1-(5'-phosphoribosyl)acetamidine + L-Glutamate (R04463, EC 6.3.5.3). Catalysed by phosphoribosylformylglycinamidine synthase: purL (KYK33_08115).
Step 5: 2-(Formamido)-N1-(5'-phosphoribosyl)acetamidine <=> Aminoimidazole ribotide. ATP + 2-(Formamido)-N1-(5'-phosphoribosyl)acetamidine <=> ADP + Orthophosphate + Aminoimidazole ribotide (R04208, EC 6.3.3.1). Catalysed by phosphoribosylformylglycinamidine cyclo-ligase: purM (KYK33_07715).
Step 6: Aminoimidazole ribotide <=> 5-Carboxyamino-1-(5-phospho-D-ribosyl)imidazole. Reaction R07404. No gene is listed for this step.
Step 7: 5-Carboxyamino-1-(5-phospho-D-ribosyl)imidazole <=> 1-(5-Phospho-D-ribosyl)-5-amino-4-imidazolecarboxylate (R07405, EC 5.4.99.18). Catalysed by 5-(carboxyamino)imidazole ribonucleotide mutase: purE (KYK33_00835).
Step 8: 1-(5-Phospho-D-ribosyl)-5-amino-4-imidazolecarboxylate <=> 1-(5'-Phosphoribosyl)-5-amino-4-(N-succinocarboxamide)-imidazole. ATP + 1-(5-Phospho-D-ribosyl)-5-amino-4-imidazolecarboxylate + L-Aspartate <=> ADP + Orthophosphate + 1-(5'-Phosphoribosyl)-5-amino-4-(N-succinocarboxamide)-imidazole (R04591, EC 6.3.2.6). Catalysed by phosphoribosylaminoimidazole-succinocarboxamide synthase: KYK33_04420.
Step 9: 1-(5'-Phosphoribosyl)-5-amino-4-(N-succinocarboxamide)-imidazole <=> 1-(5'-Phosphoribosyl)-5-amino-4-imidazolecarboxamide. 1-(5'-Phosphoribosyl)-5-amino-4-(N-succinocarboxamide)-imidazole <=> Fumarate + 1-(5'-Phosphoribosyl)-5-amino-4-imidazolecarboxamide (R04559, EC 4.3.2.2). Catalysed by adenylosuccinate lyase: purB.
Step 10: 1-(5'-Phosphoribosyl)-5-amino-4-imidazolecarboxamide <=> 1-(5'-Phosphoribosyl)-5-formamido-4-imidazolecarboxamide. 10-Formyltetrahydrofolate + 1-(5'-Phosphoribosyl)-5-amino-4-imidazolecarboxamide <=> Tetrahydrofolate + 1-(5'-Phosphoribosyl)-5-formamido-4-imidazolecarboxamide (R04560, EC 2.1.2.3). Catalysed by phosphoribosylaminoimidazolecarboxamide formyltransferase / IMP cyclohydrolase: purH (KYK33_16530).
Step 11: 1-(5'-Phosphoribosyl)-5-formamido-4-imidazolecarboxamide <=> IMP. IMP + H2O <=> 1-(5'-Phosphoribosyl)-5-formamido-4-imidazolecarboxamide (R01127, EC 3.5.4.10). Catalysed by phosphoribosylaminoimidazolecarboxamide formyltransferase / IMP cyclohydrolase: purH.

Reaction sequence 69 (genes listed for only part of it):
Step 1: Acetyl-CoA <=> Pyruvate. Reaction R01196 or R10866. No gene is listed for this step.
Step 2: Pyruvate <=> Phosphoenolpyruvate. ATP + Pyruvate + H2O <=> AMP + Phosphoenolpyruvate + Orthophosphate (R00199, EC 2.7.9.2). Catalysed by pyruvate, water dikinase: ppsA (KYK33_08515).
Step 3: Phosphoenolpyruvate <=> Oxaloacetate. Orthophosphate + Oxaloacetate <=> H2O + Phosphoenolpyruvate + CO2 (R00345, EC 4.1.1.31). Catalysed by phosphoenolpyruvate carboxylase: ppc (KYK33_17735).
Step 4: Oxaloacetate <=> (S)-Malate. Reaction R00342 (mdh), as in step 10 of reaction sequence 3.
Step 5: (S)-Malate <=> Fumarate. Reaction R01082 (KYK33_09330, fumC), as in step 9 of reaction sequence 3.
Step 6: Fumarate <=> Succinate. Reaction R02164 (sdhA, KYK33_10395, sdhC, sdhD, KYK33_15575, KYK33_15580, KYK33_15585), as in step 8 of reaction sequence 3.
Step 7: Succinate <=> Succinyl-CoA. Reaction R00405 (sucD, sucC), as in step 7 of reaction sequence 3.
Step 8: Succinyl-CoA <=> 2-Oxoglutarate. Reaction R01197. No gene is listed for this step.
Step 9: 2-Oxoglutarate <=> Isocitrate. Reaction R00267 (icd), as in step 3 of reaction sequence 3.
Step 10: Isocitrate <=> cis-Aconitate. Reaction R01900 (acnB), as in step 2 of reaction sequence 3.
Step 11: cis-Aconitate <=> Citrate. Reaction R01325 (acnB), as in step 2 of reaction sequence 3.
Step 12: Citrate <=> (3S)-Citryl-CoA. Reaction R01322. No gene is listed for this step.
Step 13: (3S)-Citryl-CoA <=> Oxaloacetate + Acetyl-CoA. Reaction R00354. No gene is listed for this step.

Reaction sequence 70 (genes listed for only part of it):
Step 1: beta-D-Glucose 6-phosphate <=> D-Glucono-1,5-lactone 6-phosphate. Reaction R02736 or R10907. No gene is listed for this step.
Step 2: D-Glucono-1,5-lactone 6-phosphate <=> 6-Phospho-D-gluconate. D-Glucono-1,5-lactone 6-phosphate + H2O <=> 6-Phospho-D-gluconate (R02035, EC 3.1.1.31). Catalysed by 6-phosphogluconolactonase: KYK33_06495.
Step 3: 6-Phospho-D-gluconate <=> D-Ribulose 5-phosphate. Reaction R01528 or R10221. No gene is listed for this step.
Step 4: D-Ribulose 5-phosphate <=> D-Xylulose 5-phosphate. Reaction R01529 (rpe), as in step 4 of reaction sequence 35.
Step 5: From the product of step 3: D-Ribulose 5-phosphate <=> D-Ribose 5-phosphate. Reaction R01056 (rpiA), as in step 5 of reaction sequence 35.
Step 6: D-Ribose 5-phosphate + D-Xylulose 5-phosphate <=> Sedoheptulose 7-phosphate + D-Glyceraldehyde 3-phosphate. Reaction R01641 (tkt), as in step 3 of reaction sequence 35.
Step 7: Sedoheptulose 7-phosphate + D-Glyceraldehyde 3-phosphate <=> D-Erythrose 4-phosphate + D-Fructose 6-phosphate. Reaction R08575 (tal), as in step 2 of reaction sequence 35.
Step 8: D-Erythrose 4-phosphate + D-Xylulose 5-phosphate <=> D-Fructose 6-phosphate + D-Glyceraldehyde 3-phosphate. Reaction R01067 (tkt), as in step 1 of reaction sequence 35.
Step 9: D-Fructose 6-phosphate <=> alpha-D-Glucose 6-phosphate. Reaction R13199 (pgi), as in step 2 of reaction sequence 6.
Step 10: alpha-D-Glucose 6-phosphate <=> beta-D-Glucose 6-phosphate (R02739, EC 5.1.3.15, 5.3.1.9). Catalysed by glucose-6-phosphate 1-epimerase: KYK33_03730; glucose-6-phosphate isomerase: pgi.

Reaction sequence 71 (genes listed for only part of it):
Step 1: D-Glyceraldehyde 3-phosphate + Pyruvate <=> 1-Deoxy-D-xylulose 5-phosphate. Pyruvate + D-Glyceraldehyde 3-phosphate <=> 1-Deoxy-D-xylulose 5-phosphate + CO2 (R05636, EC 2.2.1.7). Catalysed by 1-deoxy-D-xylulose-5-phosphate synthase: dxs (KYK33_05525).
Step 2: 1-Deoxy-D-xylulose 5-phosphate <=> 2-C-Methyl-D-erythritol 4-phosphate. 2-C-Methyl-D-erythritol 4-phosphate + NADP+ <=> 1-Deoxy-D-xylulose 5-phosphate + NADPH + H+ (R05688, EC 1.1.1.267). Catalysed by 1-deoxy-D-xylulose-5-phosphate reductoisomerase: ispC (KYK33_14835).
Step 3: 2-C-Methyl-D-erythritol 4-phosphate <=> 4-(Cytidine 5'-diphospho)-2-C-methyl-D-erythritol. 2-C-Methyl-D-erythritol 4-phosphate + CTP <=> 4-(Cytidine 5'-diphospho)-2-C-methyl-D-erythritol + Diphosphate (R05633, EC 2.7.7.60). Catalysed by 2-C-methyl-D-erythritol 4-phosphate cytidylyltransferase: ispD (KYK33_16635).
Step 4: 4-(Cytidine 5'-diphospho)-2-C-methyl-D-erythritol <=> 2-Phospho-4-(cytidine 5'-diphospho)-2-C-methyl-D-erythritol. 4-(Cytidine 5'-diphospho)-2-C-methyl-D-erythritol + ATP <=> 2-Phospho-4-(cytidine 5'-diphospho)-2-C-methyl-D-erythritol + ADP (R05634, EC 2.7.1.148). Catalysed by 4-diphosphocytidyl-2-C-methyl-D-erythritol kinase: ispE (KYK33_15260).
Step 5: 2-Phospho-4-(cytidine 5'-diphospho)-2-C-methyl-D-erythritol <=> 2-C-Methyl-D-erythritol 2,4-cyclodiphosphate. 2-Phospho-4-(cytidine 5'-diphospho)-2-C-methyl-D-erythritol <=> 2-C-Methyl-D-erythritol 2,4-cyclodiphosphate + CMP (R05637, EC 4.6.1.12). Catalysed by 2-C-methyl-D-erythritol 2,4-cyclodiphosphate synthase: ispF (KYK33_16630).
Step 6: 2-C-Methyl-D-erythritol 2,4-cyclodiphosphate <=> 1-Hydroxy-2-methyl-2-butenyl 4-diphosphate. 2-C-Methyl-D-erythritol 2,4-cyclodiphosphate + 2 Reduced ferredoxin <=> 1-Hydroxy-2-methyl-2-butenyl 4-diphosphate + H2O + 2 Oxidized ferredoxin (R08689, EC 1.17.7.1). Catalysed by (E)-4-hydroxy-3-methylbut-2-enyl-diphosphate synthase: ispG (KYK33_08470). Alternatively: 1-Hydroxy-2-methyl-2-butenyl 4-diphosphate + H2O + Oxidized flavodoxin <=> 2-C-Methyl-D-erythritol 2,4-cyclodiphosphate + Reduced flavodoxin (R10859, EC 1.17.7.3). Catalysed by (E)-4-hydroxy-3-methylbut-2-enyl-diphosphate synthase: ispG.
Step 7: 1-Hydroxy-2-methyl-2-butenyl 4-diphosphate <=> Isopentenyl diphosphate. 1-Hydroxy-2-methyl-2-butenyl 4-diphosphate + 2 Reduced ferredoxin + 2 H+ <=> Isopentenyl diphosphate + 2 Oxidized ferredoxin + H2O (R05884, EC 1.17.7.4). Catalysed by 4-hydroxy-3-methylbut-2-en-1-yl diphosphate reductase: ispH (KYK33_17235).
Step 8: Isopentenyl diphosphate <=> Dimethylallyl diphosphate. Reaction R01123. No gene is listed for this step.

Reaction sequence 72 (genes listed for only part of it):
Step 1: Malonyl-[acyl-carrier protein] <=> Malonyl-[acp] methyl ester. S-Adenosyl-L-methionine + Malonyl-[acyl-carrier protein] <=> S-Adenosyl-L-homocysteine + Malonyl-[acp] methyl ester (R09543, EC 2.1.1.197). Catalysed by malonyl-CoA O-methyltransferase: bioC (KYK33_07325).
Step 2: Malonyl-[acp] methyl ester <=> 3-Ketoglutaryl-[acp] methyl ester. Malonyl-[acp] methyl ester + Malonyl-[acyl-carrier protein] <=> 3-Ketoglutaryl-[acp] methyl ester + CO2 + Acyl-carrier protein (R10115, EC 2.3.1.179, 2.3.1.41). Catalysed by 3-oxoacyl-[acyl-carrier-protein] synthase I: KYK33_05005, fabB; 3-oxoacyl-[acyl-carrier-protein] synthase II: KYK33_05020, fabF.
Step 3: 3-Ketoglutaryl-[acp] methyl ester <=> 3-Hydroxyglutaryl-[acp] methyl ester. 3-Ketoglutaryl-[acp] methyl ester + NADPH + H+ <=> 3-Hydroxyglutaryl-[acp] methyl ester + NADP+ (R10116, EC 1.1.1.100). Catalysed by 3-oxoacyl-[acyl-carrier protein] reductase: KYK33_05015, fabG, KYK33_11405.
Step 4: 3-Hydroxyglutaryl-[acp] methyl ester <=> Enoylglutaryl-[acp] methyl ester. 3-Hydroxyglutaryl-[acp] methyl ester <=> Enoylglutaryl-[acp] methyl ester + H2O (R10117, EC 4.2.1.59). Catalysed by 3-hydroxyacyl-[acyl-carrier-protein] dehydratase: fabZ.
Step 5: Enoylglutaryl-[acp] methyl ester <=> Glutaryl-[acp] methyl ester. Reaction R10118. No gene is listed for this step.
Step 6: Glutaryl-[acp] methyl ester <=> 3-Ketopimeloyl-[acp] methyl ester. Glutaryl-[acp] methyl ester + Malonyl-[acyl-carrier protein] <=> 3-Ketopimeloyl-[acp] methyl ester + CO2 + Acyl-carrier protein (R10119, EC 2.3.1.179, 2.3.1.41). Catalysed by 3-oxoacyl-[acyl-carrier-protein] synthase I: KYK33_05005, fabB; 3-oxoacyl-[acyl-carrier-protein] synthase II: KYK33_05020, fabF.
Step 7: 3-Ketopimeloyl-[acp] methyl ester <=> 3-Hydroxypimeloyl-[acp] methyl ester. 3-Ketopimeloyl-[acp] methyl ester + NADPH + H+ <=> 3-Hydroxypimeloyl-[acp] methyl ester + NADP+ (R10120, EC 1.1.1.100). Catalysed by 3-oxoacyl-[acyl-carrier protein] reductase: KYK33_05015, fabG, KYK33_11405.
Step 8: 3-Hydroxypimeloyl-[acp] methyl ester <=> Enoylpimeloyl-[acp] methyl ester. 3-Hydroxypimeloyl-[acp] methyl ester <=> Enoylpimeloyl-[acp] methyl ester + H2O (R10121, EC 4.2.1.59). Catalysed by 3-hydroxyacyl-[acyl-carrier-protein] dehydratase: fabZ.
Step 9: Enoylpimeloyl-[acp] methyl ester <=> Pimeloyl-[acyl-carrier protein] methyl ester. Reaction R10122. No gene is listed for this step.
Step 10: Pimeloyl-[acyl-carrier protein] methyl ester <=> Pimeloyl-[acyl-carrier protein]. Pimeloyl-[acyl-carrier protein] methyl ester + H2O <=> Pimeloyl-[acyl-carrier protein] + Methanol (R09725, EC 3.1.1.85). Catalysed by pimeloyl-[acyl-carrier protein] methyl ester esterase: bioH (KYK33_18635).

Reaction sequence 73:
Step 1: GTP <=> Formamidopyrimidine nucleoside triphosphate. Reaction R00428 (folE), as in step 1 of reaction sequence 4.
Step 2: Formamidopyrimidine nucleoside triphosphate <=> 2,5-Diaminopyrimidine nucleoside triphosphate. Reaction R05046 (folE), as in step 2 of reaction sequence 4.
Step 3: 2,5-Diaminopyrimidine nucleoside triphosphate <=> 2,5-Diamino-6-(5'-triphosphoryl-3',4'-trihydroxy-2'-oxopentyl)-amino-4-oxopyrimidine. Reaction R05048 (folE), as in step 3 of reaction sequence 4.
Step 4: 2,5-Diamino-6-(5'-triphosphoryl-3',4'-trihydroxy-2'-oxopentyl)-amino-4-oxopyrimidine <=> 7,8-Dihydroneopterin 3'-triphosphate. Reaction R04639 (folE), as in step 4 of reaction sequence 4.

This pathway is Metabolic pathways - Aeromonas rivuli.
KEGG pathway ariv01100
